Organism: Saccharomyces cerevisiae
Category: Metabolic

Description:
The biosynthesis of cardiolipin (CL) begins in the endoplasmic reticulum. Glycerone phosphate interacts with an NADPH resulting in the release of NADP and glycerol 3-phosphate. Glycerol 3-phosphate reacts with glycerol-3-phosphate O-acyltransferase resulting in the release of 1-acyl-sn-glycerol 3-phosphate (lysophosphatidic acid or LysoPA). The resulting compound reacts with an acyl-CoA via lysophosphatidate acyltransferase, resulting in the release of a phosphatidic acid (PA or 1,2-diacyl-sn-glycerol 3-phosphate). Phosphatidic acid is transported to the mitochondrial outer membrane. Once in, it gets transported into the mitochondrial inner membrane. The phosphatidic acid reacts with cytidine triphosphate through a phosphatidate cytidyltransferase resulting in the release of a CDP-diacylglycerol (CDP-DG). The resulting compound reacts with a glycerol 3-phosphate through a CDP-diacylglycerol-glycerol-3-phosphate 3-phosphatidyltransferase resulting in the release of cytidine monophosphate and phosphatidylglycerophosphate (PGP). PGP reacts with phosphatidylglycerophosphatase GEP4 resulting in the release of phosphatidylglycerol (PG). PG reacts with a CDP-DG through a cardiolipin synthase resulting in the release of CL and cytidine monophosphate. Cardiolipin remodelling begins with the removal of an acyl chain to form 1-monolysocardiolipin (1-MLCL) via the lipase Cld1p. This is followed by the enzyme Taz1p transferring an acyl chain from a phospholipid (e.g. phosphatidylcholine) to reform cardiolipin.

Proteins:
Glycerol-3-phosphate O-acyltransferase 2 (GPT2, P36148); Glycerol-3-phosphate O-acyltransferase 1 (SCT1, P32784); acyl-CoA:lyso-phospholipid acyltransferase (ALE1, Q08548); Probable 1-acyl-sn-glycerol-3-phosphate acyltransferase (SLC1, P33333); Lipase 4 (TGL4, P36165); Lysophosphatidic acid:oleoyl-CoA acyltransferase 1 (LOA1, Q06508); Lipase 5 (TGL5, Q12043); CDP-diacylglycerol--glycerol-3-phosphate 3-phosphatidyltransferase (PGS1, P25578); Phosphatidate cytidylyltransferase, mitochondrial (TAM41, P53230); Phosphatidylglycerophosphatase GEP4, mitochondrial (GEP4, P38812); Protein UPS1, mitochondrial (UPS1, Q05776); Mitochondrial distribution and morphology protein 34 (MDM34, P53083); Phosphatidate cytidylyltransferase (CDS1, P38221); Mitochondrial distribution and morphology protein 35 (MDM35, O60200); Maintenance of mitochondrial morphology protein 1 (MMM1, P41800); Mitochondrial distribution and morphology protein 10 (MDM10, P18409); Mitochondrial distribution and morphology protein 12 (MDM12, Q92328); Cardiolipin synthase (CMP-forming) (CRD1, Q07560); lipase Cldp1 (CENPK1137D_3078, N1P9W4); transacylase Taz1p (CENPK1137D_1833, N1NWI7)

Metabolites:
(2E)-Hexadecenoyl-CoA; 1-MLCL(0:0/10:0/20:0/20:0); 1-palmitoylglycerol 3-phosphate; 2-MLCL(10:0/20:0/20:0/0:0); CDP-DG(10:0/20:0); CDP-DG(20:0/22:1(9Z)); CL(10:0/20:0/20:0/22:1(9Z)); Coenzyme A; Cytidine monophosphate; Cytidine triphosphate; Glycerol 3-phosphate; Glycerone phosphate; Hydrogen Ion; NADP; NADPH; PA(10:0/20:0); PG(10:0/20:0); PGP(10:0/20:0); Palmityl-CoA; Phosphate; Pyrophosphate; Water

Reactions and transport:
1. Hydrogen Ion + Glycerone phosphate + NADPH => NADP + Glycerol 3-phosphate
2. (2E)-Hexadecenoyl-CoA + Glycerol 3-phosphate => Coenzyme A + 1-palmitoylglycerol 3-phosphate; catalyst: Glycerol-3-phosphate O-acyltransferase (GPT2, SCT1)
3. Palmityl-CoA + 1-palmitoylglycerol 3-phosphate => Coenzyme A + PA(10:0/20:0); catalyst: oleoyl-CoA: lysophosphatidate acyltransferase (LOA1, ALE1, TGL4, SLC1, TGL5)
4. Transport: PA(10:0/20:0) [Mitochondrial Outer Membrane] => PA(10:0/20:0) [Inner Membrane]; transporter: Ups1/Mdm35p heterodimer (UPS1, MDM35)
5. Transport: PA(10:0/20:0) [Endoplasmic Reticulum] => PA(10:0/20:0) [Mitochondrial Outer Membrane]; transporter: ERMES COMPLEX (MMM1, MDM12, MDM10, MDM34)
6. Cytidine triphosphate + Hydrogen Ion + PA(10:0/20:0) => CDP-DG(10:0/20:0) + Pyrophosphate; catalyst: Phosphatidate cytidylyltransferase (CDS1, TAM41); EC 2.7.7.41
7. CDP-DG(10:0/20:0) + Glycerol 3-phosphate => Cytidine monophosphate + Hydrogen Ion + PGP(10:0/20:0); catalyst: CDP-diacylglycerol--glycerol-3-phosphate 3-phosphatidyltransferase (PGS1); EC 2.7.8.5
8. Water + PGP(10:0/20:0) => PG(10:0/20:0) + Phosphate; catalyst: Phosphatidylglycerophosphatase GEP4, mitochondrial (GEP4); EC 3.1.3.27
9. PG(10:0/20:0) + CDP-DG(20:0/22:1(9Z)) => Cytidine monophosphate + CL(10:0/20:0/20:0/22:1(9Z)) + Hydrogen Ion; catalyst: Cardiolipin synthase (CMP-forming) (CRD1); EC 2.7.8.41
10. CL(10:0/20:0/20:0/22:1(9Z)) => CL(10:0/20:0/20:0/22:1(9Z)) (the change is not specified)
11. CL(10:0/20:0/20:0/22:1(9Z)) => 1-MLCL(0:0/10:0/20:0/20:0); catalyst: lipase Cldp1 (CENPK1137D_3078)
12. 1-MLCL(0:0/10:0/20:0/20:0) => 2-MLCL(10:0/20:0/20:0/0:0)
13. 2-MLCL(10:0/20:0/20:0/0:0) => 2-MLCL(10:0/20:0/20:0/0:0) (the change is not specified)
14. 2-MLCL(10:0/20:0/20:0/0:0) => CL(10:0/20:0/20:0/22:1(9Z)); catalyst: transacylase Taz1p (CENPK1137D_1833)

Pathway: Cardiolipin Biosynthesis CL(10:0/20:0/20:0/22:1(9Z)) (SMP0005018, PW005816)